A KEGG organism pathway
Organism: Burkholderia mallei SAVP1 (Prokaryotes > Bacteria > Betaproteobacteria > Burkholderia) (part 1 of 3)
Projected from a reference pathway through KEGG orthologs, so not all of it need apply to this organism.

Reaction sequence 1:
(1) Benzoate <=> (1R,6S)-1,6-Dihydroxycyclohexa-2,4-diene-1-carboxylate. Benzoate + NADH + H+ + Oxygen <=> (1R,6S)-1,6-Dihydroxycyclohexa-2,4-diene-1-carboxylate + NAD+ (R05621, EC 1.14.12.10). Catalysed by benzoate/toluate 1,2-dioxygenase subunit alpha: benA (BMASAVP1_1360); benzoate/toluate 1,2-dioxygenase subunit beta: benB (BMASAVP1_1359); benzoate/toluate 1,2-dioxygenase reductase component: benC (BMASAVP1_1358).
(2) (1R,6S)-1,6-Dihydroxycyclohexa-2,4-diene-1-carboxylate <=> Catechol. (1R,6S)-1,6-Dihydroxycyclohexa-2,4-diene-1-carboxylate + NAD+ <=> Catechol + NADH + CO2 + H+ (R00813, EC 1.3.1.25). Catalysed by dihydroxycyclohexadiene carboxylate dehydrogenase: benD (BMASAVP1_1357).
(3) New starting compound: Toluate <=> cis-1,2-Dihydroxy-4-methylcyclohexa-3,5-diene-1-carboxylate. Toluate + Oxygen + NADH + H+ <=> cis-1,2-Dihydroxy-4-methylcyclohexa-3,5-diene-1-carboxylate + NAD+ (R05290, EC 1.14.12.-). Catalysed by benzoate/toluate 1,2-dioxygenase subunit alpha: benA; benzoate/toluate 1,2-dioxygenase subunit beta: benB; benzoate/toluate 1,2-dioxygenase reductase component: benC.
(4) cis-1,2-Dihydroxy-4-methylcyclohexa-3,5-diene-1-carboxylate <=> 4-Methylcatechol. cis-1,2-Dihydroxy-4-methylcyclohexa-3,5-diene-1-carboxylate + NAD+ <=> 4-Methylcatechol + CO2 + NADH + H+ (R05292, EC 1.3.1.67). Catalysed by dihydroxycyclohexadiene carboxylate dehydrogenase: benD.
(5) New starting compound: o-Toluate <=> 1,2-Dihydroxy-6-methylcyclohexa-3,5-dienecarboxylate. o-Toluate + Oxygen + NADH + H+ <=> 1,2-Dihydroxy-6-methylcyclohexa-3,5-dienecarboxylate + NAD+ (R05428, EC 1.14.12.-). Catalysed by benzoate/toluate 1,2-dioxygenase subunit alpha: benA; benzoate/toluate 1,2-dioxygenase subunit beta: benB; benzoate/toluate 1,2-dioxygenase reductase component: benC.
(6) 1,2-Dihydroxy-6-methylcyclohexa-3,5-dienecarboxylate <=> 2,3-Dihydroxytoluene. 1,2-Dihydroxy-6-methylcyclohexa-3,5-dienecarboxylate + NAD+ <=> 2,3-Dihydroxytoluene + NADH + CO2 + H+ (R05314, EC 1.3.1.68). Catalysed by dihydroxycyclohexadiene carboxylate dehydrogenase: benD.
(7) New starting compound: m-Methylbenzoate <=> 1,6-Dihydroxy-5-methylcyclohexa-2,4-dienecarboxylate. m-Methylbenzoate + NADH + Oxygen + H+ <=> 1,6-Dihydroxy-5-methylcyclohexa-2,4-dienecarboxylate + NAD+ (R05665, EC 1.14.12.-). Catalysed by benzoate/toluate 1,2-dioxygenase subunit alpha: benA; benzoate/toluate 1,2-dioxygenase subunit beta: benB; benzoate/toluate 1,2-dioxygenase reductase component: benC.
(8) 1,6-Dihydroxy-5-methylcyclohexa-2,4-dienecarboxylate <=> 2,3-Dihydroxytoluene. 1,6-Dihydroxy-5-methylcyclohexa-2,4-dienecarboxylate + NAD+ <=> 2,3-Dihydroxytoluene + CO2 + NADH + H+ (R05309, EC 1.3.1.-). Catalysed by dihydroxycyclohexadiene carboxylate dehydrogenase: benD.

Reaction sequence 2:
(1) Oxaloacetate + Propanoyl-CoA <=> 2-Methylcitrate. 2-Methylcitrate + CoA <=> Propanoyl-CoA + Oxaloacetate + H2O (R00931, EC 2.3.3.5). Catalysed by 2-methylcitrate synthase: BMASAVP1_0878.
(2) 2-Methylcitrate <=> 2-Methyl-trans-aconitate. 2-Methylcitrate <=> 2-Methyl-trans-aconitate + H2O (R11263, EC 4.2.1.117). Catalysed by 2-methylcitrate dehydratase (2-methyl-trans-aconitate forming): acnM (BMASAVP1_0877).
(3) 2-Methyl-trans-aconitate <=> (Z)-But-2-ene-1,2,3-tricarboxylate (R11264, EC 5.3.3.-). Catalysed by 2-methylaconitate isomerase: BMASAVP1_0876.
* Alternative to steps 2-3: 2-Methylcitrate <=> (Z)-But-2-ene-1,2,3-tricarboxylate. 2-Methylcitrate <=> (Z)-But-2-ene-1,2,3-tricarboxylate + H2O (R04424, EC 4.2.1.79). Catalysed by 2-methylcitrate dehydratase: BMASAVP1_0970, prpD (BMASAVP1_1616).
(4) (Z)-But-2-ene-1,2,3-tricarboxylate <=> (2S,3R)-3-Hydroxybutane-1,2,3-tricarboxylate. (2S,3R)-3-Hydroxybutane-1,2,3-tricarboxylate <=> (Z)-But-2-ene-1,2,3-tricarboxylate + H2O (R04425, EC 4.2.1.99). Catalysed by aconitate hydratase A / 2-methylisocitrate dehydratase: acnA (BMASAVP1_1615).
(5) (2S,3R)-3-Hydroxybutane-1,2,3-tricarboxylate <=> Succinate. (2S,3R)-3-Hydroxybutane-1,2,3-tricarboxylate <=> Pyruvate + Succinate (R00409, EC 4.1.3.30). Catalysed by isocitrate/methylisocitrate lyase: aceA (BMASAVP1_A2088); methylisocitrate lyase: prpB (BMASAVP1_0879).
(6) Succinate <=> Fumarate. Quinone + Succinate <=> Hydroquinone + Fumarate (R02164, EC 1.3.5.1). Catalysed by succinate dehydrogenase flavoprotein subunit: sdhA (BMASAVP1_1623); succinate dehydrogenase iron-sulfur subunit: sdhB-2 (BMASAVP1_1019), sdhB (BMASAVP1_1624); succinate dehydrogenase cytochrome b subunit: sdhC (BMASAVP1_1621); succinate dehydrogenase membrane anchor subunit: sdhD (BMASAVP1_1622).
(7) Fumarate <=> (S)-Malate. (S)-Malate <=> Fumarate + H2O (R01082, EC 4.2.1.2). Catalysed by fumarate hydratase, class I: BMASAVP1_0793; fumarate hydratase, class II: fumC (BMASAVP1_A2515).
(8) (S)-Malate <=> Oxaloacetate. (S)-Malate + NAD+ <=> Oxaloacetate + NADH + H+ (R00342, EC 1.1.1.37). Catalysed by malate dehydrogenase: mdh (BMASAVP1_1619).

Reaction sequence 3:
(1) D-Fructose 6-phosphate + D-Glyceraldehyde 3-phosphate <=> D-Erythrose 4-phosphate + D-Xylulose 5-phosphate (R01067, EC 2.2.1.1). Catalysed by transketolase: tkt (BMASAVP1_A0389), BMASAVP1_A2130, BMASAVP1_A2131.
(2) D-Erythrose 4-phosphate + D-Fructose 6-phosphate <=> Sedoheptulose 7-phosphate + D-Glyceraldehyde 3-phosphate. Sedoheptulose 7-phosphate + D-Glyceraldehyde 3-phosphate <=> D-Erythrose 4-phosphate + D-Fructose 6-phosphate (R08575, EC 2.2.1.2). Catalysed by transaldolase: tal (BMASAVP1_A1013).
(3) Sedoheptulose 7-phosphate + D-Glyceraldehyde 3-phosphate <=> D-Ribose 5-phosphate + D-Xylulose 5-phosphate (R01641, EC 2.2.1.1). Catalysed by transketolase: tkt, BMASAVP1_A2130, BMASAVP1_A2131.
(4) D-Xylulose 5-phosphate <=> D-Ribulose 5-phosphate. D-Ribulose 5-phosphate <=> D-Xylulose 5-phosphate (R01529, EC 5.1.3.1). Catalysed by ribulose-phosphate 3-epimerase: rpe (BMASAVP1_0642).
(5) D-Ribulose 5-phosphate <=> D-Ribose 5-phosphate. D-Ribose 5-phosphate <=> D-Ribulose 5-phosphate (R01056, EC 5.3.1.6). Catalysed by ribose 5-phosphate isomerase A: rpiA (BMASAVP1_A1743); ribose 5-phosphate isomerase B: rpiB (BMASAVP1_0813).

Reaction sequence 4:
(1) beta-D-Glucose 6-phosphate <=> D-Glucono-1,5-lactone 6-phosphate. beta-D-Glucose 6-phosphate + NADP+ <=> D-Glucono-1,5-lactone 6-phosphate + NADPH + H+ (R02736, EC 1.1.1.363, 1.1.1.49). Catalysed by glucose-6-phosphate 1-dehydrogenase: zwf (BMASAVP1_A0780).
(2) D-Glucono-1,5-lactone 6-phosphate <=> 6-Phospho-D-gluconate. D-Glucono-1,5-lactone 6-phosphate + H2O <=> 6-Phospho-D-gluconate (R02035, EC 3.1.1.31). Catalysed by 6-phosphogluconolactonase: pgl (BMASAVP1_A0779); 6-phosphogluconolactonase: BMASAVP1_A1030.
(3) 6-Phospho-D-gluconate <=> 2-Dehydro-3-deoxy-6-phospho-D-gluconate. 6-Phospho-D-gluconate <=> 2-Dehydro-3-deoxy-6-phospho-D-gluconate + H2O (R02036, EC 4.2.1.12). Catalysed by phosphogluconate dehydratase: edd (BMASAVP1_A0363).
(4) 2-Dehydro-3-deoxy-6-phospho-D-gluconate <=> D-Glyceraldehyde 3-phosphate + Pyruvate (R05605, EC 4.1.2.14). Catalysed by 2-dehydro-3-deoxyphosphogluconate aldolase / (4S)-4-hydroxy-2-oxoglutarate aldolase: eda (BMASAVP1_A0362).

Reaction sequence 5:
(1) Sulfate <=> Adenylyl sulfate. ATP + Sulfate <=> Diphosphate + Adenylyl sulfate (R00529, EC 2.7.7.4). Catalysed by sulfate adenylyltransferase subunit 1: cysN (BMASAVP1_A2344); sulfate adenylyltransferase subunit 2: cysD-2 (BMASAVP1_A2125), cysD-1 (BMASAVP1_A2345).
(2) Adenylyl sulfate <=> 3'-Phosphoadenylyl sulfate. ATP + Adenylyl sulfate <=> ADP + 3'-Phosphoadenylyl sulfate (R00509, EC 2.7.1.25). Catalysed by adenylylsulfate kinase: cysC-2 (BMASAVP1_1322), BMASAVP1_A2141, cysC-1 (BMASAVP1_A2375).
(3) 3'-Phosphoadenylyl sulfate <=> Sulfite. Thioredoxin + 3'-Phosphoadenylyl sulfate <=> Thioredoxin disulfide + Sulfite + Adenosine 3',5'-bisphosphate (R02021, EC 1.8.4.8). Catalysed by phosphoadenosine phosphosulfate reductase: BMASAVP1_A2346.
(4) Sulfite <=> Hydrogen sulfide. Hydrogen sulfide + 3 NADP+ + 3 H2O <=> Sulfite + 3 NADPH + 3 H+ (R00858, EC 1.8.1.2). Catalysed by sulfite reductase (NADPH) flavoprotein alpha-component: BMASAVP1_0080, BMASAVP1_0564; sulfite reductase (NADPH) hemoprotein beta-component: BMASAVP1_A1241, cysI (BMASAVP1_A2348).

Reaction sequence 6:
(1) Catechol <=> cis,cis-Muconate. Catechol + Oxygen <=> cis,cis-Muconate (R00817, EC 1.13.11.1). Catalysed by catechol 1,2-dioxygenase: catA (BMASAVP1_1374).
(2) cis,cis-Muconate <=> (S)-5-Oxo-2,5-dihydrofuran-2-acetate (R06989, EC 5.5.1.1). Catalysed by muconate cycloisomerase: catB (BMASAVP1_1375).
(3) (S)-5-Oxo-2,5-dihydrofuran-2-acetate <=> 2-Oxo-2,3-dihydrofuran-5-acetate (R06990, EC 5.3.3.4). Catalysed by muconolactone D-isomerase: catC (BMASAVP1_1373).
(4) 2-Oxo-2,3-dihydrofuran-5-acetate <=> 3-Oxoadipate. 2-Oxo-2,3-dihydrofuran-5-acetate + H2O <=> 3-Oxoadipate (R02991, EC 3.1.1.24). Catalysed by 3-oxoadipate enol-lactonase: pcaD (BMASAVP1_1203).

Reaction sequence 7:
(1) Nitrate <=> Nitrite. Nitrite + Acceptor + H2O <=> Nitrate + Reduced acceptor (R00798, EC 1.7.99.-). Catalysed by nitrate reductase / nitrite oxidoreductase, alpha subunit: narG (BMASAVP1_A2241); nitrate reductase / nitrite oxidoreductase, beta subunit: narH (BMASAVP1_A2242); assimilatory nitrate reductase catalytic subunit: BMASAVP1_A0101; nitrate reductase gamma subunit: narI (BMASAVP1_A2244).
(2) Nitrite <=> Ammonia. Ammonia + 3 NAD+ + 2 H2O <=> Nitrite + 3 NADH + 3 H+ (R00787, EC 1.7.1.15, 1.7.1.4). Catalysed by nitrite reductase (NADH) large subunit: nirB-2 (BMASAVP1_0082); nitrite reductase (NADH) small subunit: nirD-2 (BMASAVP1_0081); nitrite reductase [NAD(P)H] small subunit: nirD-1 (BMASAVP1_A0100); nitrite reductase [NAD(P)H] large subunit: nirB-1 (BMASAVP1_A0099). Alternatively: Ammonia + 3 NADP+ + 2 H2O <=> Nitrite + 3 NADPH + 3 H+ (R00789, EC 1.7.1.4). Catalysed by nitrite reductase [NAD(P)H] small subunit: nirD-1; nitrite reductase [NAD(P)H] large subunit: nirB-1.

Reaction sequence 8:
(1) Anthranilate <=> Catechol. Anthranilate + Oxygen + NADH + H+ <=> Catechol + Ammonia + CO2 + NAD+ (R00823, EC 1.14.12.1). Catalysed by anthranilate 1,2-dioxygenase large subunit: BMASAVP1_1378; anthranilate 1,2-dioxygenase small subunit: BMASAVP1_1379; anthranilate 1,2-dioxygenase ferredoxin component: BMASAVP1_1380; anthranilate 1,2-dioxygenase ferredoxin reductase component: BMASAVP1_1381. Alternatively: Anthranilate + Oxygen + NADPH + H+ <=> Catechol + Ammonia + CO2 + NADP+ (R00825, EC 1.14.12.1). Catalysed by anthranilate 1,2-dioxygenase large subunit: BMASAVP1_1378; anthranilate 1,2-dioxygenase small subunit: BMASAVP1_1379; anthranilate 1,2-dioxygenase ferredoxin component: BMASAVP1_1380; anthranilate 1,2-dioxygenase ferredoxin reductase component: BMASAVP1_1381.

Reaction sequence 9:
(1) Acetyl-CoA <=> Acetyl phosphate. Acetyl-CoA + Orthophosphate <=> CoA + Acetyl phosphate (R00230, EC 2.3.1.8). Catalysed by phosphate acetyltransferase: BMASAVP1_1286.
(2) Acetyl phosphate <=> Acetate. ATP + Acetate <=> ADP + Acetyl phosphate (R00315, EC 2.7.2.1). Catalysed by acetate kinase: ackA (BMASAVP1_1285).

Reaction sequence 10 (genes listed for only part of it):
(1) CO2 + D-Ribulose 1,5-bisphosphate <=> 3-Phospho-D-glycerate. Reaction R00024. No gene is listed for this step.
(2) 3-Phospho-D-glycerate <=> 3-Phospho-D-glyceroyl phosphate. ATP + 3-Phospho-D-glycerate <=> ADP + 3-Phospho-D-glyceroyl phosphate (R01512, EC 2.7.2.3). Catalysed by phosphoglycerate kinase: pgk (BMASAVP1_A0591).
(3) 3-Phospho-D-glyceroyl phosphate <=> D-Glyceraldehyde 3-phosphate. D-Glyceraldehyde 3-phosphate + Orthophosphate + NAD+ <=> 3-Phospho-D-glyceroyl phosphate + NADH + H+ (R01061, EC 1.2.1.12). Catalysed by glyceraldehyde 3-phosphate dehydrogenase (phosphorylating): gap (BMASAVP1_A0388).
(4) D-Glyceraldehyde 3-phosphate <=> Glycerone phosphate (R01015, EC 5.3.1.1). Catalysed by triosephosphate isomerase (TIM): tpiA (BMASAVP1_A1127).
(5) D-Glyceraldehyde 3-phosphate + Glycerone phosphate <=> D-Fructose 1,6-bisphosphate. D-Fructose 1,6-bisphosphate <=> Glycerone phosphate + D-Glyceraldehyde 3-phosphate (R01068, EC 4.1.2.13). Catalysed by fructose-bisphosphate aldolase, class II: cbbA (BMASAVP1_A0594).
(6) D-Fructose 1,6-bisphosphate <=> D-Fructose 6-phosphate. D-Fructose 1,6-bisphosphate + H2O <=> D-Fructose 6-phosphate + Orthophosphate (R00762, EC 3.1.3.11). Catalysed by fructose-1,6-bisphosphatase I: fbp (BMASAVP1_A2618).
(7) D-Fructose 6-phosphate + D-Glyceraldehyde 3-phosphate <=> D-Erythrose 4-phosphate + D-Xylulose 5-phosphate. Reaction R01067 (tkt, BMASAVP1_A2130, BMASAVP1_A2131), as in step 1 of reaction sequence 3.
(8) D-Erythrose 4-phosphate + Glycerone phosphate <=> Sedoheptulose 1,7-bisphosphate. Sedoheptulose 1,7-bisphosphate <=> Glycerone phosphate + D-Erythrose 4-phosphate (R01829, EC 4.1.2.13). Catalysed by fructose-bisphosphate aldolase, class II: cbbA.
(9) From the product of step 7: D-Erythrose 4-phosphate + D-Fructose 6-phosphate <=> Sedoheptulose 7-phosphate + D-Glyceraldehyde 3-phosphate. Reaction R08575 (tal), as in step 2 of reaction sequence 3.
(10) From the product of step 8: Sedoheptulose 1,7-bisphosphate <=> Sedoheptulose 7-phosphate. Reaction R01845. No gene is listed for this step.
(11) Sedoheptulose 7-phosphate + D-Glyceraldehyde 3-phosphate <=> D-Ribose 5-phosphate + D-Xylulose 5-phosphate. Reaction R01641 (tkt, BMASAVP1_A2130, BMASAVP1_A2131), as in step 3 of reaction sequence 3.
(12) D-Ribose 5-phosphate <=> D-Ribulose 5-phosphate. Reaction R01056 (rpiA, rpiB), as in step 5 of reaction sequence 3.
(13) From the product of step 11: D-Xylulose 5-phosphate <=> D-Ribulose 5-phosphate. Reaction R01529 (rpe), as in step 4 of reaction sequence 3.
(14) D-Ribulose 5-phosphate <=> D-Ribulose 1,5-bisphosphate. Reaction R01523. No gene is listed for this step.

Reaction sequence 11 (genes listed for only part of it):
(1) beta-D-Glucose 6-phosphate <=> D-Glucono-1,5-lactone 6-phosphate. Reaction R02736 (zwf), as in step 1 of reaction sequence 4. Alternatively: beta-D-Glucose 6-phosphate + NAD+ <=> D-Glucono-1,5-lactone 6-phosphate + NADH + H+ (R10907, EC 1.1.1.363). Catalysed by glucose-6-phosphate 1-dehydrogenase: zwf.
(2) D-Glucono-1,5-lactone 6-phosphate <=> 6-Phospho-D-gluconate. Reaction R02035 (pgl, BMASAVP1_A1030), as in step 2 of reaction sequence 4.
(3) 6-Phospho-D-gluconate <=> D-Ribulose 5-phosphate. Reaction R01528 or R10221. No gene is listed for this step.
(4) D-Ribulose 5-phosphate <=> D-Xylulose 5-phosphate. Reaction R01529 (rpe), as in step 4 of reaction sequence 3.
(5) From the product of step 3: D-Ribulose 5-phosphate <=> D-Ribose 5-phosphate. Reaction R01056 (rpiA, rpiB), as in step 5 of reaction sequence 3.
(6) D-Ribose 5-phosphate + D-Xylulose 5-phosphate <=> Sedoheptulose 7-phosphate + D-Glyceraldehyde 3-phosphate. Reaction R01641 (tkt, BMASAVP1_A2130, BMASAVP1_A2131), as in step 3 of reaction sequence 3.
(7) Sedoheptulose 7-phosphate + D-Glyceraldehyde 3-phosphate <=> D-Erythrose 4-phosphate + D-Fructose 6-phosphate. Reaction R08575 (tal), as in step 2 of reaction sequence 3.
(8) D-Erythrose 4-phosphate + D-Xylulose 5-phosphate <=> D-Fructose 6-phosphate + D-Glyceraldehyde 3-phosphate. Reaction R01067 (tkt, BMASAVP1_A2130, BMASAVP1_A2131), as in step 1 of reaction sequence 3.
(9) D-Fructose 6-phosphate <=> alpha-D-Glucose 6-phosphate. alpha-D-Glucose 6-phosphate <=> D-Fructose 6-phosphate (R13199, EC 5.3.1.9). Catalysed by glucose-6-phosphate isomerase: pgi (BMASAVP1_A1942).
(10) alpha-D-Glucose 6-phosphate <=> beta-D-Glucose 6-phosphate (R02739, EC 5.3.1.9). Catalysed by glucose-6-phosphate isomerase: pgi.

Reaction sequence 12 (genes listed for only part of it):
(1) Acetyl-CoA <=> Pyruvate. Reaction R01196 or R10866. No gene is listed for this step.
(2) Pyruvate <=> Phosphoenolpyruvate. ATP + Pyruvate + H2O <=> AMP + Phosphoenolpyruvate + Orthophosphate (R00199, EC 2.7.9.2). Catalysed by pyruvate, water dikinase: ppsA (BMASAVP1_A2035).
(3) Phosphoenolpyruvate <=> Oxaloacetate. Orthophosphate + Oxaloacetate <=> H2O + Phosphoenolpyruvate + CO2 (R00345, EC 4.1.1.31). Catalysed by phosphoenolpyruvate carboxylase: ppc (BMASAVP1_A2286).
(4) Oxaloacetate <=> (S)-Malate. Reaction R00342 (mdh), as in step 8 of reaction sequence 2.
(5) (S)-Malate <=> Fumarate. Reaction R01082 (BMASAVP1_0793, fumC), as in step 7 of reaction sequence 2.
(6) Fumarate <=> Succinate. Reaction R02164 (sdhA, sdhB-2, sdhB, sdhC, sdhD), as in step 6 of reaction sequence 2.
(7) Succinate <=> Succinyl-CoA. ATP + Succinate + CoA <=> ADP + Orthophosphate + Succinyl-CoA (R00405, EC 6.2.1.5). Catalysed by succinyl-CoA synthetase alpha subunit: sucD (BMASAVP1_A2676); succinyl-CoA synthetase beta subunit: sucC (BMASAVP1_A2675).
(8) Succinyl-CoA <=> 2-Oxoglutarate. Reaction R01197. No gene is listed for this step.
(9) 2-Oxoglutarate <=> Isocitrate. Isocitrate + NADP+ <=> 2-Oxoglutarate + CO2 + NADPH + H+ (R00267, EC 1.1.1.42). Catalysed by isocitrate dehydrogenase: icd (BMASAVP1_A0683).
(10) Isocitrate <=> cis-Aconitate. Isocitrate <=> cis-Aconitate + H2O (R01900, EC 4.2.1.3). Catalysed by aconitate hydratase: acnA.
(11) cis-Aconitate <=> Citrate. Citrate <=> cis-Aconitate + H2O (R01325, EC 4.2.1.3). Catalysed by aconitate hydratase: acnA.
(12) Citrate <=> (3S)-Citryl-CoA. Reaction R01322. No gene is listed for this step.
(13) (3S)-Citryl-CoA <=> Oxaloacetate + Acetyl-CoA. Reaction R00354. No gene is listed for this step.

Reaction sequence 13 (genes listed for only part of it):
(1) Phenylacetic acid <=> Phenylacetyl-CoA. ATP + Phenylacetic acid + CoA <=> AMP + Diphosphate + Phenylacetyl-CoA (R02539, EC 6.2.1.30). Catalysed by phenylacetate-CoA ligase: paaF (BMASAVP1_0638).
(2) Phenylacetyl-CoA <=> 2-(1,2-Epoxy-1,2-dihydrophenyl)acetyl-CoA. Phenylacetyl-CoA + Oxygen + NADPH + H+ <=> 2-(1,2-Epoxy-1,2-dihydrophenyl)acetyl-CoA + H2O + NADP+ (R09838, EC 1.14.13.149). Catalysed by ring-1,2-phenylacetyl-CoA epoxidase subunit PaaA: paaG (BMASAVP1_A0012), paaA (BMASAVP1_A3111); ring-1,2-phenylacetyl-CoA epoxidase subunit PaaB: paaH (BMASAVP1_A0011), paaB (BMASAVP1_A3112); ring-1,2-phenylacetyl-CoA epoxidase subunit PaaC: paaI (BMASAVP1_A0010), paaC (BMASAVP1_A3113); ring-1,2-phenylacetyl-CoA epoxidase subunit PaaD: paaJ (BMASAVP1_A0009), paaD (BMASAVP1_A3114); ring-1,2-phenylacetyl-CoA epoxidase subunit PaaE: paaK (BMASAVP1_A0008), paaE (BMASAVP1_A3115).
(3) 2-(1,2-Epoxy-1,2-dihydrophenyl)acetyl-CoA <=> 2-Oxepin-2(3H)-ylideneacetyl-CoA (R09837, EC 5.3.3.18). Catalysed by 2-(1,2-epoxy-1,2-dihydrophenyl)acetyl-CoA isomerase: BMASAVP1_0636.
(4) 2-Oxepin-2(3H)-ylideneacetyl-CoA <=> 3-Oxo-5,6-dehydrosuberyl-CoA semialdehyde. Reaction R09836. No gene is listed for this step.
(5) 3-Oxo-5,6-dehydrosuberyl-CoA semialdehyde <=> 3-Oxo-5,6-dehydrosuberyl-CoA. Reaction R09820. No gene is listed for this step.
(6) 3-Oxo-5,6-dehydrosuberyl-CoA <=> 5-Carboxy-2-pentenoyl-CoA. 3-Oxo-5,6-dehydrosuberyl-CoA + CoA <=> 5-Carboxy-2-pentenoyl-CoA + Acetyl-CoA (R09839, EC 2.3.1.223). Catalysed by 2-(1,2-epoxy-1,2-dihydrophenyl)acetyl-CoA isomerase: BMASAVP1_0636.
(7) 5-Carboxy-2-pentenoyl-CoA <=> (3S)-3-Hydroxyadipyl-CoA. 5-Carboxy-2-pentenoyl-CoA + H2O <=> (3S)-3-Hydroxyadipyl-CoA (R06942, EC 4.2.1.17). Catalysed by enoyl-CoA hydratase: fadB1 (BMASAVP1_0632); 3-hydroxyacyl-CoA dehydrogenase / enoyl-CoA hydratase / 3-hydroxybutyryl-CoA epimerase: BMASAVP1_A3485.
(8) (3S)-3-Hydroxyadipyl-CoA <=> 3-Oxoadipyl-CoA. (3S)-3-Hydroxyadipyl-CoA + NAD+ <=> 3-Oxoadipyl-CoA + NADH + H+ (R06941, EC 1.1.1.35). Catalysed by 3-hydroxyacyl-CoA dehydrogenase / enoyl-CoA hydratase / 3-hydroxybutyryl-CoA epimerase: BMASAVP1_A3485.
(9) 3-Oxoadipyl-CoA <=> Succinyl-CoA. Succinyl-CoA + Acetyl-CoA <=> CoA + 3-Oxoadipyl-CoA (R00829, EC 2.3.1.16, 2.3.1.174). Catalysed by acetyl-CoA acyltransferase: BMASAVP1_A1926, BMASAVP1_A2746, BMASAVP1_A3483; 3-oxoadipyl-CoA thiolase: pcaF (BMASAVP1_0635).

Reaction sequence 14 (genes listed for only part of it):
(1) Nitrate <=> Nitrite. Reaction R00798 (narG, narH, BMASAVP1_A0101, narI), as in step 1 of reaction sequence 7.
(2) Nitrite <=> Nitric oxide. Nitric oxide + H2O + Ferricytochrome c <=> Nitrite + Ferrocytochrome c + H+ (R00783, EC 1.7.2.1). Catalysed by nitrite reductase (NO-forming): BMASAVP1_0548, BMASAVP1_0593. Alternatively: Nitric oxide + H2O + Oxidized azurin <=> Nitrite + Reduced azurin + H+ (R00785, EC 1.7.2.1). Catalysed by nitrite reductase (NO-forming): BMASAVP1_0548, BMASAVP1_0593.
(3) Nitric oxide <=> Nitrous oxide. 2 Nitric oxide + 2 Ferrocytochrome c + 2 H+ <=> Nitrous oxide + 2 Ferricytochrome c + H2O (R00294, EC 1.7.2.5). Catalysed by nitric oxide reductase subunit B: norB (BMASAVP1_0547), BMASAVP1_A2379.
(4) Nitrous oxide <=> Nitrogen. Reaction R02804. No gene is listed for this step.

Reaction sequence 15 (genes listed for only part of it):
(1) L-Aspartate <=> 4-Phospho-L-aspartate. ATP + L-Aspartate <=> ADP + 4-Phospho-L-aspartate (R00480, EC 2.7.2.4). Catalysed by aspartate kinase: BMASAVP1_A2154.
(2) 4-Phospho-L-aspartate <=> L-Aspartate 4-semialdehyde. L-Aspartate 4-semialdehyde + Orthophosphate + NADP+ <=> 4-Phospho-L-aspartate + NADPH + H+ (R02291, EC 1.2.1.11). Catalysed by aspartate-semialdehyde dehydrogenase: asd (BMASAVP1_1645).
(3) L-Aspartate 4-semialdehyde <=> L-2,4-Diaminobutanoate. L-Glutamate + L-Aspartate 4-semialdehyde <=> 2-Oxoglutarate + L-2,4-Diaminobutanoate (R06977, EC 2.6.1.76). Catalysed by diaminobutyrate-2-oxoglutarate transaminase: BMASAVP1_1732, BMASAVP1_A0119.
(4) L-2,4-Diaminobutanoate <=> N(gamma)-Acetyldiaminobutyrate. Reaction R06978. No gene is listed for this step.
(5) N(gamma)-Acetyldiaminobutyrate <=> Ectoine. Reaction R06979. No gene is listed for this step.

Reaction sequence 16 (genes listed for only part of it):
(1) S,S-Dimethyl-beta-propiothetin <=> 3-(Methylthio)propanoate. Reaction R10333. No gene is listed for this step.
(2) 3-(Methylthio)propanoate <=> 3-(Methylthio)propanoyl-CoA. ATP + 3-(Methylthio)propanoate + CoA <=> AMP + Diphosphate + 3-(Methylthio)propanoyl-CoA (R10820, EC 6.2.1.44). Catalysed by 3-(methylthio)propionyl---CoA ligase: BMASAVP1_0509, BMASAVP1_A1930.
(3) 3-(Methylthio)propanoyl-CoA <=> 3-(Methylthio)acryloyl-CoA. 3-(Methylthio)propanoyl-CoA + Acceptor <=> 3-(Methylthio)acryloyl-CoA + Reduced acceptor (R11130, EC 1.3.99.41). Catalysed by 3-(methylsulfanyl)propanoyl-CoA dehydrogenase: BMASAVP1_A2553, BMASAVP1_A2748.
(4) 3-(Methylthio)acryloyl-CoA <=> Methanethiol + Acetaldehyde. Reaction R10936. No gene is listed for this step.

Further reactions:
* Acetyl-CoA <=> Malonyl-CoA. ATP + Acetyl-CoA + HCO3- <=> ADP + Orthophosphate + Malonyl-CoA (R00742, EC 6.4.1.2). Catalysed by acetyl-CoA carboxylase, biotin carboxylase subunit: BMASAVP1_0895, accC (BMASAVP1_A0423); acetyl-CoA carboxylase carboxyl transferase subunit alpha: accA (BMASAVP1_A2157); acetyl-CoA carboxylase carboxyl transferase subunit beta: accD (BMASAVP1_1652); acetyl-CoA carboxylase biotin carboxyl carrier protein: BMASAVP1_0894, accB (BMASAVP1_A0422).
* 3-Hydroxypropionyl-CoA <=> Propenoyl-CoA. 3-Hydroxypropionyl-CoA <=> Propenoyl-CoA + H2O (R03045, EC 4.2.1.17). Catalysed by enoyl-CoA hydratase: fadB1; 3-hydroxyacyl-CoA dehydrogenase / enoyl-CoA hydratase / 3-hydroxybutyryl-CoA epimerase: BMASAVP1_A3485.
* Crotonoyl-CoA <=> (S)-3-Hydroxybutanoyl-CoA. (S)-3-Hydroxybutanoyl-CoA <=> Crotonoyl-CoA + H2O (R03026, EC 4.2.1.17). Catalysed by enoyl-CoA hydratase: fadB1; 3-hydroxyacyl-CoA dehydrogenase / enoyl-CoA hydratase / 3-hydroxybutyryl-CoA epimerase: BMASAVP1_A3485.
* (S)-3-Hydroxybutanoyl-CoA <=> Acetoacetyl-CoA. (S)-3-Hydroxybutanoyl-CoA + NAD+ <=> Acetoacetyl-CoA + NADH + H+ (R01975, EC 1.1.1.35). Catalysed by 3-hydroxyacyl-CoA dehydrogenase / enoyl-CoA hydratase / 3-hydroxybutyryl-CoA epimerase: BMASAVP1_A3485; 3-hydroxyacyl-CoA dehydrogenase: BMASAVP1_A0210, BMASAVP1_A1928, BMASAVP1_A2747.
* Acetoacetyl-CoA <=> Acetyl-CoA. 2 Acetyl-CoA <=> CoA + Acetoacetyl-CoA (R00238, EC 2.3.1.16, 2.3.1.9). Catalysed by acetyl-CoA C-acetyltransferase: bktB (BMASAVP1_A1805), phbA (BMASAVP1_A1810), BMASAVP1_A1926, fadA (BMASAVP1_A3085), BMASAVP1_A3484; acetyl-CoA acyltransferase: BMASAVP1_A1926, BMASAVP1_A2746, BMASAVP1_A3483.
* 2-Hydroxymuconate <=> gamma-Oxalocrotonate (R03966, EC 5.3.2.6). Catalysed by 4-oxalocrotonate tautomerase: BMASAVP1_1472.
* 2-Hydroxy-5-methyl-cis,cis-muconate <=> 2-Oxo-5-methyl-cis-muconate (R05389, EC 5.3.2.6). Catalysed by 4-oxalocrotonate tautomerase: BMASAVP1_1472.

Name of this pathway: Microbial metabolism in diverse environments - Burkholderia mallei SAVP1
KEGG pathway bmv01120
Class: Pathway map
